A KEGG organism pathway
Organism: Psychrobacter sp. SC65A.3 (Prokaryotes > Bacteria > other Gammaproteobacteria > Psychrobacter)
The steps and any description are KEGG's general ones. This genome's genes are matched to them by orthology.
Only part of this genome's gene assignments is listed here.

## Reactions
2-Fluorobenzoate => 2-Fluorocyclohexadiene-cis,cis-1,2-diol-1-carboxylate. 2-Fluorobenzoate + NADH + H+ + Oxygen <=> 2-Fluorocyclohexadiene-cis,cis-1,2-diol-1-carboxylate + NAD+ (R08100, EC 1.14.12.10). Catalysed by benzoate/toluate 1,2-dioxygenase subunit beta: cbdB (SC65A3_01296).
2-Fluorobenzoate => 6-Fluorocyclohexadiene-cis,cis-1,2-diol-1-carboxylate. 2-Fluorobenzoate + NADH + H+ + Oxygen <=> 6-Fluorocyclohexadiene-cis,cis-1,2-diol-1-carboxylate + NAD+ (R08101, EC 1.14.12.10). Catalysed by benzoate/toluate 1,2-dioxygenase subunit beta: cbdB.
3-Fluorobenzoate => 3-Fluorocyclohexadiene-cis,cis-1,2-diol-1-carboxylate. 3-Fluorobenzoate + NADH + Oxygen + H+ <=> 3-Fluorocyclohexadiene-cis,cis-1,2-diol-1-carboxylate + NAD+ (R08108, EC 1.14.12.10). Catalysed by benzoate/toluate 1,2-dioxygenase subunit beta: cbdB.
3-Fluorobenzoate => 5-Fluorocyclohexadiene-cis,cis-1,2-diol-1-carboxylate. 3-Fluorobenzoate + NADH + H+ + Oxygen <=> 5-Fluorocyclohexadiene-cis,cis-1,2-diol-1-carboxylate + NAD+ (R08109, EC 1.14.12.10). Catalysed by benzoate/toluate 1,2-dioxygenase subunit beta: cbdB.
4-Fluorobenzoate => 4-Fluorocyclohexadiene-cis,cis-1,2-diol-1-carboxylate. 4-Fluorobenzoate + NADH + H+ + Oxygen <=> 4-Fluorocyclohexadiene-cis,cis-1,2-diol-1-carboxylate + NAD+ (R08110, EC 1.14.12.10). Catalysed by benzoate/toluate 1,2-dioxygenase subunit beta: cbdB.

Name of this pathway: Fluorobenzoate degradation - Psychrobacter sp. SC65A.3
KEGG pathway psye00364
Class: Metabolism > Xenobiotics biodegradation and metabolism
